Lactobacillus crispatus strain OAB24-B (Tjmoutinho/Lactobacillus): Pentose and glucuronate interconversions
Organism: Lactobacillus crispatus
8 reactions and 10 genes.
The model file names no subsystems; reactions are grouped by the subsystem or pathway that their identifiers have in BiGG, VMH, KEGG or MetaCyc, so a group may be only a fragment of its pathway.

1. L-ribulose-5-phosphate 4-epimerase, EC 5.1.3.4
   L-ribulose-5-phosphate ⇌ D-Xylulose5-phosphate  (cytosol)
   Genes: 47770__SBML_DOT+SBML_DOT__peg_._1238

2. D-xylose aldose-ketose-isomerase, EC 5.3.1.5
   Xylose ⇌ D-Lyxulose  (cytosol)
   Genes: 47770__SBML_DOT+SBML_DOT__peg_._800

3. UTP:alpha-D-glucose-1-phosphate uridylyltransferase, EC 2.7.7.9
   UTP + Glucose-1-phosphate ⇌ PPi + UDP-glucose  (cytosol)
   Genes: 47770__SBML_DOT+SBML_DOT__peg_._1249 or 47770__SBML_DOT+SBML_DOT__peg_._837

4. rxn05122, EC 3.2.1.67
   H2O + Digalacturonate ⇌ 2 D-Galacturonate  (cytosol)
   Genes: 47770__SBML_DOT+SBML_DOT__peg_._2236

5. L-ribulose-5-phosphate 3-epimerase, EC 5.-.-.-, 5.1.3.1, 5.1.3.22
   L-ribulose-5-phosphate ⇌ L-Xylulose 5-phosphate  (cytosol)
   Genes: 47770__SBML_DOT+SBML_DOT__peg_._1730

6. L-Arabitol:NADP+ 1-oxidoreductase, EC 1.1.1.21
   NADP + L-Lyxitol ⇌ NADPH + H+ + L-Arabinose  (cytosol)
   Genes: 47770__SBML_DOT+SBML_DOT__peg_._1586

7. L-Arabinose aldose-ketose-isomerase, EC 5.3.1.4
   L-Arabinose ⇌ L-Ribulose  (cytosol)
   Genes: 47770__SBML_DOT+SBML_DOT__peg_._1914

8. L-xylulose 1-phosphate glycolaldehyde-lyase (glycerone-phosphate-forming), EC 4.1.2.19
   L-Xylulose 1-phosphate ⇌ Glycerone-phosphate + Glycolaldehyde  (cytosol)
   Genes: 47770__SBML_DOT+SBML_DOT__peg_._133 or 47770__SBML_DOT+SBML_DOT__peg_._619